Biosynthesis of steroids in an organism or community that the file does not name
Subsystem of 795 (SBRG/Pseudomonas_putida_GEMs), a genome-scale metabolic model of an organism or community that the file does not name. It holds 4 reactions and 5 genes.
The model file names no subsystems; reactions are grouped by the subsystem or pathway that their identifiers have in BiGG, VMH, KEGG or MetaCyc, so a group may be only a fragment of its pathway.

1. 2-C-methyl-D-erythritol 4-phosphate cytidylyltransferase (CMS), EC 2.7.7.60
   2-C-methyl-D-erythritol 4-phosphate + H+ + CTP -> 4-(cytidine 5'-diphospho)-2-C-methyl-D-erythritol + Diphosphate  (cytosol)
   Genes: PP_1614 or 12633_01184

2. 2-C-methyl-D-erythritol 2,4-cyclodiphosphate synthase (MCS), EC 4.6.1.12
   2-phospho-4-(cytidine 5'-diphospho)-2-C-methyl-D-erythritol -> 2-C-methyl-D-erythritol 2,4-cyclodiphosphate + CMP  (cytosol)
   Genes: PP_1618

3. 1-deoxy-D-xylulose-5-phosphate synthase (DXS), EC 2.2.1.7
   Glyceraldehyde 3-phosphate + H+ + Pyruvate -> CO2 + 1-deoxy-D-xylulose 5-phosphate  (chloroplast)
   Genes: 12633_00572

4. 1-deoxy-D-xylulose-5-phosphate reductoisomerase (DXRI), EC 1.1.1.267
   1-deoxy-D-xylulose 5-phosphate + H+ + NADPH -> 2-C-methyl-D-erythritol 4-phosphate + NADP+  (chloroplast)
   Genes: 12633_01168

Genes: PP_1614, 12633_01184, PP_1618, 12633_01168, 12633_00572